TCA cycle VI (Helicobacter) in an organism or community that the file does not name
Subsystem of gapseq_com (YunliEricHsieh/IMIC), a genome-scale metabolic model of an organism or community that the file does not name. It holds 39 reactions and 44 genes.
The model file names no subsystems; reactions are grouped by the subsystem or pathway that their identifiers have in BiGG, VMH, KEGG or MetaCyc, so a group may be only a fragment of its pathway.

- NADP-c0 + Isocitrate-c0 → CO2-c0 + 2-Oxoglutarate-c0 + NADPH-c0 in the c 8. Isocitrate:NADP+ oxidoreductase (decarboxylating), encoded by HLX50_07105 or HLX50_07185 or HLX50_07970 or HLX50_16125 or HLX50_19530 or HLX50_20155 or HLX50_22685 or HLX50_23205.
- H+-c0 + Succinyl-CoA-c0 + CO2-c0 + 2 Reducedferredoxin-c0 → 2 Oxidizedferredoxin-c0 + 2-Oxoglutarate-c0 + CoA-c0 in the c 8. 2-oxoglutarate synthase, encoded by HLX50_10320.
- 2 Oxidizedferredoxin-c0 + 2-Oxoglutarate-c0 + CoA-c0 → H+-c0 + Succinyl-CoA-c0 + CO2-c0 + 2 Reducedferredoxin-c0 in the c 8. 2-oxoglutarate synthase, no gene assigned.
- H+-c0 + Oxalosuccinate-c0 → CO2-c0 + 2-Oxoglutarate-c0 in the c 8. oxalosuccinate carboxy-lyase (2-oxoglutarate-forming), encoded by HLX50_06800.
- H+-c0 + Oxalosuccinate-c0 + NADPH-c0 → NADP-c0 + Isocitrate-c0 in the c 8. Isocitrate:NADP+ oxidoreductase, encoded by HLX50_04190.
- NADP-c0 + Isocitrate-c0 → H+-c0 + Oxalosuccinate-c0 + NADPH-c0 in the c 8. Isocitrate:NADP+ oxidoreductase, encoded by HLX50_21030.
- H+-c0 + Oxalosuccinate-c0 + NADPH-c0 → D-threo-Isocitric acid-c0 + NADP-c0 in the c 8. Isocitrate:NADP+ oxidoreductase, encoded by HLX50_04830.
- D-threo-Isocitric acid-c0 + NADP-c0 → CO2-c0 + 2-Oxoglutarate-c0 + NADPH-c0 in the c 8. Isocitrate:NADP+ oxidoreductase (decarboxylating), encoded by HLX50_05380.
- H+-c0 + Oxalosuccinate-c0 + NADPH-c0 → D-erythro-Isocitric acid-c0 + NADP-c0 in the c 8. Isocitrate:NADP+ oxidoreductase, encoded by HLX50_05355 or HLX50_09775 or HLX50_19225.
- D-erythro-Isocitric acid-c0 + NADP-c0 → CO2-c0 + 2-Oxoglutarate-c0 + NADPH-c0 in the c 8. Isocitrate:NADP+ oxidoreductase (decarboxylating), no gene assigned.
- D-erythro-Isocitric acid-c0 + NADP-c0 → H+-c0 + Oxalosuccinate-c0 + NADPH-c0 in the c 8. Isocitrate:NADP+ oxidoreductase, encoded by HLX50_09540 or HLX50_09810.
- D-erythro-Isocitric acid-c0 → cis-Aconitate-c0 + H2O-c0 in the c 8. isocitrate hydro-lyase (cis-aconitate-forming), encoded by HLX50_09600 or HLX50_20965.
- cis-Aconitate-c0 + H2O-c0 → Citrate-c0 in the c 8. citrate hydro-lyase (cis-aconitate-forming), encoded by HLX50_03500.
- Citrate-c0 → Isocitrate-c0 in the c 8. citrate hydroxymutase, no gene assigned.
- Isocitrate-c0 → cis-Aconitate-c0 + H2O-c0 in the c 8. isocitrate hydro-lyase (cis-aconitate-forming), encoded by HLX50_10805.
- cis-Aconitate-c0 + H2O-c0 → Isocitrate-c0 in the c 8. isocitrate hydro-lyase (cis-aconitate-forming), encoded by HLX50_21900.
- Isocitrate-c0 → Citrate-c0 in the c 8. citrate hydroxymutase, encoded by HLX50_18905.
- Citrate-c0 → cis-Aconitate-c0 + H2O-c0 in the c 8. citrate hydro-lyase (cis-aconitate-forming), encoded by HLX50_01295.
- cis-Aconitate-c0 + H2O-c0 → D-threo-Isocitric acid-c0 in the c 8. isocitrate hydro-lyase (cis-aconitate-forming), encoded by HLX50_09380.
- D-threo-Isocitric acid-c0 + NADP-c0 → H+-c0 + Oxalosuccinate-c0 + NADPH-c0 in the c 8. Isocitrate:NADP+ oxidoreductase, encoded by HLX50_00330 or HLX50_10095.
- D-threo-Isocitric acid-c0 → cis-Aconitate-c0 + H2O-c0 in the c 8. isocitrate hydro-lyase (cis-aconitate-forming), encoded by HLX50_09540 or HLX50_09810.
- cis-Aconitate-c0 + H2O-c0 → D-erythro-Isocitric acid-c0 in the c 8. isocitrate hydro-lyase (cis-aconitate-forming), no gene assigned.
- D-erythro-Isocitric acid-c0 → Citrate-c0 in the c 8. citrate hydroxymutase, no gene assigned.
- Citrate-c0 → D-threo-Isocitric acid-c0 in the c 8. citrate hydroxymutase, no gene assigned.
- D-threo-Isocitric acid-c0 → Citrate-c0 in the c 8. citrate hydroxymutase, encoded by HLX50_09710.
- Citrate-c0 → D-erythro-Isocitric acid-c0 in the c 8. citrate hydroxymutase, encoded by HLX50_09170.
- Acetyl-CoA-c0 + Oxaloacetate-c0 + H2O-c0 → H+-c0 + Citrate-c0 + CoA-c0 in the c 8. acetyl-CoA:oxaloacetate C-acetyltransferase (thioester-hydrolysing), encoded by HLX50_19095 or HLX50_22650.
- Fumarate-c0 + H2O-c0 → L-Malate-c0 in the c 8. (S)-malate hydro-lyase (fumarate-forming), encoded by HLX50_06920.
- L-Malate-c0 + O2-c0 → Oxaloacetate-c0 + H2O2-c0 in the c 8. (S)-Malate:oxygen oxidoreductase, encoded by HLX50_06480.
- L-Malate-c0 → Fumarate-c0 + H2O-c0 in the c 8. (S)-malate hydro-lyase (fumarate-forming), encoded by HLX50_08820 or HLX50_09600 or HLX50_19075 or HLX50_20965.
- Menaquinol 8-c0 + Fumarate-c0 → Succinate-c0 + Menaquinone 8-c0 in the c 8. fumarate reductase, encoded by HLX50_21105 or HLX50_22315.
- Succinate-c0 [c 8] + Menaquinone 7-e0 [extracellular space] → Fumarate-c0 [c 8] + mql7-e0 [extracellular space]. succinate dehydrogenase (menaquinol 7:0 proton), encoded by HLX50_09540 or HLX50_09810.
- 2-Demethylmenaquinol 8-c0 + Fumarate-c0 → 2-Demethylmenaquinone 8-c0 + Succinate-c0 in the c 8. fumarate reductase, encoded by HLX50_21105 or HLX50_22315.
- Fumarate-c0 + Menaquinol6-c0 → Succinate-c0 + Menaquinone6-c0 in the c 8. fumarate reductase, no gene assigned.
- L-Malate-c0 + Menaquinone6-c0 → Oxaloacetate-c0 + Menaquinol6-c0 in the c 8. MDH4, no gene assigned.
- Fumarate-c0 [c 8] + mql7-e0 [extracellular space] → Succinate-c0 [c 8] + Menaquinone 7-e0 [extracellular space]. succinate dehydrogenase (menaquinol 7:0 proton), encoded by HLX50_02025.
- Fumarate-c0 [c 8] + methymenaquinol 7-e0 [extracellular space] → Succinate-c0 [c 8] + methylmenaquinone 7-e0 [extracellular space]. succinate dehydrogenase (methylmenaquinol 7: 0proton), encoded by HLX50_02140 or HLX50_04245 or HLX50_08315.
- L-Malate-c0 + Menaquinone 8-c0 → Menaquinol 8-c0 + Oxaloacetate-c0 in the c 8. Malate dehydrogenase (menaquinone 8 as acceptor), encoded by HLX50_20470.
- L-Malate-c0 + Ubiquinone-8-c0 → Ubiquinol-8-c0 + Oxaloacetate-c0 in the c 8. FAD-dependent malate dehydrogenase, encoded by HLX50_20470.